Cardiolipin Biosynthesis CL(12:0/14:1(11Z)/20:1(11Z)/20:1(13Z)) (SMP0005741, PW006539)

Organism: Saccharomyces cerevisiae
Category: Metabolite Pathway / Metabolic

Description
The biosynthesis of cardiolipin (CL) begins in the endoplasmic reticulum. Glycerone phosphate interacts with an NADPH resulting in the release of NADP and glycerol 3-phosphate. Glycerol 3-phosphate reacts with glycerol-3-phosphate O-acyltransferase resulting in the release of 1-acyl-sn-glycerol 3-phosphate (lysophosphatidic acid or LysoPA). The resulting compound reacts with an acyl-CoA via lysophosphatidate acyltransferase, resulting in the release of a phosphatidic acid (PA or 1,2-diacyl-sn-glycerol 3-phosphate). Phosphatidic acid is transported to the mitochondrial outer membrane. Once in, it gets transported into the mitochondrial inner membrane. The phosphatidic acid reacts with cytidine triphosphate through a phosphatidate cytidyltransferase resulting in the release of a CDP-diacylglycerol (CDP-DG). The resulting compound reacts with a glycerol 3-phosphate through a CDP-diacylglycerol-glycerol-3-phosphate 3-phosphatidyltransferase resulting in the release of cytidine monophosphate and phosphatidylglycerophosphate (PGP). PGP reacts with phosphatidylglycerophosphatase GEP4 resulting in the release of phosphatidylglycerol (PG). PG reacts with a CDP-DG through a cardiolipin synthase resulting in the release of CL and cytidine monophosphate. Cardiolipin remodelling begins with the removal of an acyl chain to form 1-monolysocardiolipin (1-MLCL) via the lipase Cld1p. This is followed by the enzyme Taz1p transferring an acyl chain from a phospholipid (e.g. phosphatidylcholine) to reform cardiolipin.

Proteins
Glycerol-3-phosphate O-acyltransferase 2 (GPT2, P36148); Glycerol-3-phosphate O-acyltransferase 1 (SCT1, P32784); acyl-CoA:lyso-phospholipid acyltransferase (ALE1, Q08548); Probable 1-acyl-sn-glycerol-3-phosphate acyltransferase (SLC1, P33333); Lipase 4 (TGL4, P36165); Lysophosphatidic acid:oleoyl-CoA acyltransferase 1 (LOA1, Q06508); Lipase 5 (TGL5, Q12043); CDP-diacylglycerol--glycerol-3-phosphate 3-phosphatidyltransferase (PGS1, P25578); Phosphatidate cytidylyltransferase, mitochondrial (TAM41, P53230); Phosphatidylglycerophosphatase GEP4, mitochondrial (GEP4, P38812); Protein UPS1, mitochondrial (UPS1, Q05776); Mitochondrial distribution and morphology protein 34 (MDM34, P53083); Phosphatidate cytidylyltransferase (CDS1, P38221); Mitochondrial distribution and morphology protein 35 (MDM35, O60200); Maintenance of mitochondrial morphology protein 1 (MMM1, P41800); Mitochondrial distribution and morphology protein 10 (MDM10, P18409); Mitochondrial distribution and morphology protein 12 (MDM12, Q92328); Cardiolipin synthase (CMP-forming) (CRD1, Q07560); lipase Cldp1 (CENPK1137D_3078, N1P9W4); transacylase Taz1p (CENPK1137D_1833, N1NWI7)

Metabolites
(2E)-Hexadecenoyl-CoA; 1-MLCL(0:0/16:0/16:0/16:0); 1-palmitoylglycerol 3-phosphate; 2-MLCL(16:0/16:0/16:0/0:0); CDP-DG(12:0/14:1(11Z)); CDP-DG(20:1(11Z)/20:1(13Z)); CL(12:0/14:1(11Z)/20:1(11Z)/20:1(13Z)); Coenzyme A; Cytidine monophosphate; Cytidine triphosphate; Glycerol 3-phosphate; Glycerone phosphate; Hydrogen Ion; NADP; NADPH; PA(12:0/14:1(11Z)); PG(16:0/16:0); PGP(16:0/16:0); Palmityl-CoA; Phosphate; Pyrophosphate; Water

Reactions
1. Hydrogen Ion + Glycerone phosphate + NADPH => NADP + Glycerol 3-phosphate
2. (2E)-Hexadecenoyl-CoA + Glycerol 3-phosphate => Coenzyme A + 1-palmitoylglycerol 3-phosphate; catalysed by Glycerol-3-phosphate O-acyltransferase (GPT2, SCT1)
3. Palmityl-CoA + 1-palmitoylglycerol 3-phosphate => Coenzyme A + PA(12:0/14:1(11Z)); catalysed by oleoyl-CoA: lysophosphatidate acyltransferase (LOA1, ALE1, TGL4, SLC1, TGL5)
4. Transport: PA(12:0/14:1(11Z)) [Endoplasmic Reticulum] => PA(12:0/14:1(11Z)) [Mitochondrial Outer Membrane]; transporter: ERMES COMPLEX (MMM1, MDM12, MDM10, MDM34)
5. Transport: PA(12:0/14:1(11Z)) [Mitochondrial Outer Membrane] => PA(12:0/14:1(11Z)) [Inner Membrane]; transporter: Ups1/Mdm35p heterodimer (UPS1, MDM35)
6. PA(12:0/14:1(11Z)) + Cytidine triphosphate + Hydrogen Ion => CDP-DG(12:0/14:1(11Z)) + Pyrophosphate; catalysed by Phosphatidate cytidylyltransferase (CDS1, TAM41); EC 2.7.7.41
7. CDP-DG(12:0/14:1(11Z)) + Glycerol 3-phosphate => Cytidine monophosphate + PGP(16:0/16:0) + Hydrogen Ion; catalysed by CDP-diacylglycerol--glycerol-3-phosphate 3-phosphatidyltransferase (PGS1); EC 2.7.8.5
8. Water + PGP(16:0/16:0) => PG(16:0/16:0) + Phosphate; catalysed by Phosphatidylglycerophosphatase GEP4, mitochondrial (GEP4); EC 3.1.3.27
9. PG(16:0/16:0) + CDP-DG(20:1(11Z)/20:1(13Z)) => Cytidine monophosphate + Hydrogen Ion + CL(12:0/14:1(11Z)/20:1(11Z)/20:1(13Z)); catalysed by Cardiolipin synthase (CMP-forming) (CRD1); EC 2.7.8.41
10. CL(12:0/14:1(11Z)/20:1(11Z)/20:1(13Z)) => CL(12:0/14:1(11Z)/20:1(11Z)/20:1(13Z)) (the change is not specified)
11. CL(12:0/14:1(11Z)/20:1(11Z)/20:1(13Z)) => 1-MLCL(0:0/16:0/16:0/16:0); catalysed by lipase Cldp1 (CENPK1137D_3078)
12. 1-MLCL(0:0/16:0/16:0/16:0) => 2-MLCL(16:0/16:0/16:0/0:0)
13. 2-MLCL(16:0/16:0/16:0/0:0) => 2-MLCL(16:0/16:0/16:0/0:0) (the change is not specified)
14. 2-MLCL(16:0/16:0/16:0/0:0) => CL(12:0/14:1(11Z)/20:1(11Z)/20:1(13Z)); catalysed by transacylase Taz1p (CENPK1137D_1833)

References
PMID 8196651, PMID 7961476, PMID 15210723, PMID 7476212, PMID 8789261, PMID 9169874, PMID 11544256, PMID 8196765, PMID 24374639, PMID 7608137, PMID 1332308, PMID 8972579, PMID 8203164